One subsystem of 483.52 (emmamglass/Bacterial_Pathogens_GENRE_Database), a genome-scale metabolic model of Neisseria cinerea: 16 reactions and 7 genes.
The model file names no subsystems; reactions are grouped by the subsystem or pathway that their identifiers have in BiGG, VMH, KEGG or MetaCyc, so a group may be only a fragment of its pathway.
The model names genes by KEGG entries, such as fnu:FN1424. These are probably homologs, not this organism's own genes.

1. 2-Methylbutanoyl-Coa:(Acceptor) Oxidoreductase, EC 1.3.8.1, 1.3.99.12, 1.3.99.3
   2-Methylbutyryl-CoA + A ⇌ Tiglyl-CoA + AH2  (cytosol)
   Genes: fnu:FN1424 or sphz:E3D81_05400

2. Unsaturated Acyl-Coa Hydratase, EC 4.2.1.17
   2-methyl-3-hydroxy-butyryl-CoA ⇌ H2O + Tiglyl-CoA  (cytosol)
   Genes: dex:HWD60_13890

3. 2-methylpropanoyl-CoA:(acceptor) 2,3-oxidoreductase, EC 1.3.8.1, 1.3.99.-, 1.3.99.12
   Isobutyryl-CoA + A ⇌ Methacrylyl-CoA + AH2  (cytosol)
   Genes: fnu:FN1424 or sphz:E3D81_05400

4. (S)-3-Hydroxyisobutyryl-CoA hydro-lyase, EC 4.2.1.17
   H2O + Methacrylyl-CoA ⇌ (S)-3-Hydroxyisobutyryl-CoA  (cytosol)
   Genes: dex:HWD60_13890

5. 3-Hydroxy-2-methylpropanoate:NAD+ oxidoreductase, EC 1.1.1.31, 1.1.1.35
   (2R)-3-hydroxy-2-methylpropanoate + NAD ⇌ (2S)-2-methyl-3-oxopropanoate + NADH + H+  (cytosol)
   Genes: ncz:NCTC10294_01058

6. Valine Transaminase, EC 2.6.1.42, 2.6.1.6
   2-Oxoglutarate + L-Valine ⇌ L-Glutamate + 3-Methyl-2-oxobutanoate  (cytosol)
   Genes: ncz:NCTC10294_00051

7. Isoleucine Transaminase, EC 2.6.1.42
   2-Oxoglutarate + L-Isoleucine ⇌ L-Glutamate + 3MOP  (cytosol)
   Genes: ncz:NCTC10294_00051

8. BRANCHED-CHAINAMINOTRANSFERLEU-RXN, EC 2.6.1.42, 2.6.1.6, 2.6.1.67
   L-Leucine + 2-Oxoglutarate ⇌ L-Glutamate + 4MOP  (cytosol)
   Genes: ncz:NCTC10294_00051

9. 3-methyl-2-oxobutanoate dehydrogenase, 4-Methyl-2-oxopentanoate transforming, EC 1.2.4.4
   TPP + 4MOP + H+ ⇌ 3-Methyl-1-hydroxybutyl-TPP + CO2  (cytosol)
   Genes: sta:STHERM_c19760

10. rxn07433, EC 1.2.4.4
   Lipoamide + 3-Methyl-1-hydroxybutyl-TPP ⇌ S-(3-Methylbutanoyl)-dihydrolipoamide-E + TPP + H+  (cytosol)
   Genes: sta:STHERM_c19760

11. rxn07435, EC 1.2.4.4
   2-Methyl-1-hydroxybutyl-TPP + Lipoamide ⇌ S-(2-Methylbutanoyl)-dihydrolipoamide-E + TPP + H+  (cytosol)
   Genes: sta:STHERM_c19760

12. 3-methyl-2-oxobutanoate dehydrogenase, 3-Methyl-2-oxopentanoate transforming, EC 1.2.4.4
   TPP + H+ + 3MOP ⇌ CO2 + 2-Methyl-1-hydroxybutyl-TPP  (cytosol)
   Genes: sta:STHERM_c19760

13. 3-methyl-2-oxobutanoate dehydrogenase, 2-Methyl-1-hydroxypropyl-ThPP transforming, EC 1.2.4.4
   2-Methyl-1-hydroxypropyl-TPP + Lipoamide ⇌ TPP + S-(2-Methylpropionyl)-dihydrolipoamide  (cytosol)
   Genes: sta:STHERM_c19760

14. 3-methyl-2-oxobutanoate dehydrogenase, EC 1.2.4.4
   TPP + H+ + 3-Methyl-2-oxobutanoate ⇌ CO2 + 2-Methyl-1-hydroxypropyl-TPP  (cytosol)
   Genes: sta:STHERM_c19760

15. Isovaleryl-Coa Dehydrogenase, EC 1.3.8.4, 1.3.99.10, 1.3.99.3
   Isovaleryl-CoA + FAD ⇌ FADH2 + Dimethylacryloyl-CoA  (cytosol)
   Genes: sphz:E3D81_05400 or bfw:B5J99_17300

16. Enoyl-Coa Hydratase, 3-Hydroxyisovaleryl-Coa Forming, EC 4.2.1.17
   Dimethylacryloyl-CoA + H2O ⇌ 3-Hydroxyisovaleryl-CoA  (cytosol)
   Genes: dex:HWD60_13890

Genes: fnu:FN1424, sphz:E3D81_05400, dex:HWD60_13890, sta:STHERM_c19760, ncz:NCTC10294_01058, ncz:NCTC10294_00051, bfw:B5J99_17300

Subsystem: Valine, leucine and isoleucine degradation